Pathway: Biosynthesis of unsaturated fatty acids - Aggregatibacter actinomycetemcomitans HK1651
KEGG pathway aah01040
Organism: Aggregatibacter actinomycetemcomitans HK1651 (Prokaryotes > Bacteria > other Gammaproteobacteria > Aggregatibacter)
Projected from a reference pathway through KEGG orthologs, so not all of it need apply to this organism.
Class: Metabolism > Lipid metabolism

Reactions
Palmitoyl-CoA => Hexadecanoic acid. Palmitoyl-CoA + H2O <=> CoA + Hexadecanoic acid (R01274, EC 3.1.2.20, 3.1.2.-). Catalysed by acyl-CoA thioesterase II: CF65_02610; acyl-CoA thioesterase: CF65_00775.
